Aminosugar Metabolism in Mus musculus
Subsystem of all_models_refined (auz107/DS_Lab), a genome-scale metabolic model of Mus musculus. It holds 24 reactions and 22 genes.

- N-Acetyl-D-galactosamine + ATP C10H12N5O13P3 → N-Acetyl-D-galactosamine 1-phosphate + ADP C10H12N5O10P2 + H+ in the cytosol. N-acetylgalactosamine kinase (EC 2.7.1.157, 2.7.1.162), no gene assigned.
- N-Acetyl-D-galactosamine 1-phosphate + H+ + UTP C9H11N2O15P3 → Diphosphate + UDP-N-acetyl-D-galactosamine in the cytosol. UDP-N-acetylgalactosamine diphosphorylase (EC 2.7.7.83), no gene assigned.
- UDP-N-acetyl-D-glucosamine ⇌ UDP-N-acetyl-D-galactosamine in the cytosol. UDP N acetylglucosamine 4 epimerase (EC 5.1.3.2, 5.1.3.7), encoded by (Gale) or (Gale).
- N-Acetyl-D-galactosamine + ITP C10H11N4O14P3 → N-Acetyl-D-galactosamine 1-phosphate + H+ + IDP C10H11N4O11P2 in the cytosol. N-acetylgalactosamine kinase (ITP), no gene assigned.
- H2O + D-Mannose 6-phosphate + Phosphoenolpyruvate → 2-keto-3-deoxy-D-glycero-D-galactononic acid 9-phosphate + Phosphate in the cytosol. N-Acetylneuraminate 9-phosphate pyruvate-lyase (pyruvate-phosphorylating), encoded by Nans.
- H2O + 2-keto-3-deoxy-D-glycero-D-galactononic acid 9-phosphate → 2-keto-3-deoxy-D-glycero-D-galactononic acid + Phosphate in the cytosol. 2-keto-3deoxy-D-glycero-D-galactononic acid phosphohydrolase, no gene assigned.
- Chtn c + 2 H2O → 3 N-Acetyl-D-glucosamine in the cytosol. CHTNASE, encoded by (Chia1) or (Mansc1) or (Chit1).
- N-Acetyl-D-glucosamine ⇌ N-Acetyl-D-mannosamine in the cytosol. N-acetylglucosamine 2-epimerase (EC 5.1.3.8), encoded by Renbp.
- N-Acetylneuraminate ⇌ N-Acetyl-D-mannosamine + Pyruvate in the cytosol. ACNMLr, no gene assigned.
- N-Acetyl-D-mannosamine + ATP C10H12N5O13P3 → N-Acetyl-D-mannosamine 6-phosphate + ADP C10H12N5O10P2 + H+ in the cytosol. N-acetyl-D-mannosamine kinase (EC 2.7.1.60), encoded by (Gne) or (Nagk).
- N-Acetyl-D-mannosamine 6-phosphate + H2O + Phosphoenolpyruvate → N-Acetylneuraminate 9-phosphate + Phosphate in the cytosol. N-Acetylneuraminate 9-phosphate pyruvate-lyase (pyruvate-phosphorylating) (EC 2.5.1.57), encoded by Nans.
- N-Acetylneuraminate 9-phosphate + H2O → N-Acetylneuraminate + Phosphate in the cytosol. N-Acetylneuraminate 9-phosphate phosphohydrolase (EC 3.1.3.29), no gene assigned.
- N-Acetylneuraminate + CTP C9H12N3O14P3 → CMP-N-acetylneuraminate + Diphosphate in the cytosol. CMPSAS, encoded by Cmas.
- N-Acetyl-D-glucosamine + ATP C10H12N5O13P3 → N-Acetyl-D-glucosamine 6-phosphate + ADP C10H12N5O10P2 + H+ in the cytosol. N-acetylglucosamine kinase (EC 2.7.1.59), encoded by Nagk.
- N-Acetyl-D-glucosamine 6-phosphate ⇌ N-Acetyl-D-glucosamine 1-phosphate in the cytosol. Phosphoacetylglucosamine mutase (EC 5.4.2.3), encoded by Pgm3.
- N-Acetyl-D-glucosamine 1-phosphate + H+ + UTP C9H11N2O15P3 → Diphosphate + UDP-N-acetyl-D-glucosamine in the cytosol. UDP-N-acetylglucosamine diphosphorylase (EC 2.7.7.23), encoded by (Uap1) or.
- H2O + UDP-N-acetyl-D-glucosamine → N-Acetyl-D-mannosamine + H+ + UDP C9H11N2O12P2 in the cytosol. UAG2EMAi, encoded by Gne.
- N-Acetyl-D-glucosamine 6-phosphate + H2O → Acetate + D-Glucosamine 6-phosphate in the cytosol. N-acetylglucosamine-6-phosphate deacetylase (EC 3.5.1.25), encoded by Amdhd2.
- Acetyl-CoA + D-Glucosamine 6-phosphate → N-Acetyl-D-glucosamine 6-phosphate + Coenzyme A + H+ in the cytosol. ACGAM6PSi, encoded by Gnpnat1.
- D-Glucosamine 6-phosphate + H2O → D-Fructose 6-phosphate + Ammonium in the cytosol. Glucosamine-6-phosphate deaminase (EC 3.5.99.6), encoded by (Gnpda2) or (Gnpda1).
- D-Fructose 6-phosphate + L-Glutamine → D-Glucosamine 6-phosphate + L-Glutamate in the cytosol. Glutamine-fructose-6-phosphate transaminase (EC 2.6.1.16), encoded by (Gfpt1) or (Gfpt2).
- Chtn c + 2 H2O → 3 N-Acetyl-D-glucosamine in the extracellular space. Chitinase, extracellular, encoded by Chia1.
- N-Acetylneuraminate + CTP C9H12N3O14P3 → CMP-N-acetylneuraminate + Diphosphate in the nucleus. CMP sialic acid synthase, nuclear (EC 2.7.7.43), encoded by Cmas.
- ATP C10H12N5O13P3 + D-Glucosamine → ADP C10H12N5O10P2 + D-Glucosamine 6-phosphate + H+ in the cytosol. Hexokinase (D-glucosamine:ATP) (EC 2.7.1.1, 2.7.1.8), encoded by (Gck) or (Hk2) or (Hk1) or (Gck) or (Hkdc1) or (Hk1) or (Gck) or (Hk1) or (Hk1) or (Hk3) or (Hk1).